# 2-Oxocarboxylic acid metabolism - Paraflavitalea soli
KEGG pathway pseg01210
Organism: Paraflavitalea soli (Prokaryotes > Bacteria > Bacteroidota > Paraflavitalea)
Derived from the reference map by orthology, which does not show that the pathway is active here.
Class: Pathway map

[Valine/isoleucine biosynthesis, pyruvate => valine / 2-oxobutanoate => isoleucine (module M00019, complete in this genome)]
Step 1: Pyruvate => (S)-2-Acetolactate. (S)-2-Acetolactate + CO2 <=> 2 Pyruvate (R00226, EC 2.2.1.6). Catalysed by acetolactate synthase I/II/III large subunit: ilvB (D3H65_29035); acetolactate synthase I/III small subunit: ilvN (D3H65_29040).
Step 2: (S)-2-Acetolactate <=> 3-Hydroxy-3-methyl-2-oxobutanoic acid (R05071, EC 1.1.1.86). Catalysed by ketol-acid reductoisomerase: ilvC (D3H65_29045).
Step 3: 3-Hydroxy-3-methyl-2-oxobutanoic acid => (R)-2,3-Dihydroxy-3-methylbutanoate. (R)-2,3-Dihydroxy-3-methylbutanoate + NADP+ <=> 3-Hydroxy-3-methyl-2-oxobutanoic acid + NADPH + H+ (R04440, EC 1.1.1.86). Catalysed by ketol-acid reductoisomerase: ilvC.
- Alternative to steps 2-3: (S)-2-Acetolactate => (R)-2,3-Dihydroxy-3-methylbutanoate. (R)-2,3-Dihydroxy-3-methylbutanoate + NADP+ <=> (S)-2-Acetolactate + NADPH + H+ (R04439, EC 1.1.1.86). Catalysed by ketol-acid reductoisomerase: ilvC.
Step 4: (R)-2,3-Dihydroxy-3-methylbutanoate => 3-Methyl-2-oxobutanoic acid. (R)-2,3-Dihydroxy-3-methylbutanoate <=> 3-Methyl-2-oxobutanoic acid + H2O (R04441, EC 4.2.1.9). Catalysed by dihydroxy-acid dehydratase: ilvD (D3H65_29030).
Step 5: 3-Methyl-2-oxobutanoic acid <=> L-Valine. L-Valine + 2-Oxoglutarate <=> 3-Methyl-2-oxobutanoic acid + L-Glutamate (R01214, EC 2.6.1.42). Catalysed by branched-chain amino acid aminotransferase: D3H65_14705, D3H65_19340, D3H65_24655, ilvE (D3H65_29025), D3H65_29195.
Step 6: New starting compound: 2-Oxobutanoate => (S)-2-Aceto-2-hydroxybutanoate. Pyruvate + 2-Oxobutanoate <=> (S)-2-Aceto-2-hydroxybutanoate + CO2 (R08648, EC 2.2.1.6). Catalysed by acetolactate synthase I/II/III large subunit: ilvB; acetolactate synthase I/III small subunit: ilvN.
Step 7: (S)-2-Aceto-2-hydroxybutanoate <=> (R)-3-Hydroxy-3-methyl-2-oxopentanoate (R05069, EC 1.1.1.86). Catalysed by ketol-acid reductoisomerase: ilvC.
Step 8: (R)-3-Hydroxy-3-methyl-2-oxopentanoate => (R)-2,3-Dihydroxy-3-methylpentanoate. (R)-2,3-Dihydroxy-3-methylpentanoate + NADP+ <=> (R)-3-Hydroxy-3-methyl-2-oxopentanoate + NADPH + H+ (R05068, EC 1.1.1.86). Catalysed by ketol-acid reductoisomerase: ilvC.
Step 9: (R)-2,3-Dihydroxy-3-methylpentanoate => (S)-3-Methyl-2-oxopentanoic acid. (R)-2,3-Dihydroxy-3-methylpentanoate <=> (S)-3-Methyl-2-oxopentanoic acid + H2O (R05070, EC 4.2.1.9). Catalysed by dihydroxy-acid dehydratase: ilvD.
Step 10: (S)-3-Methyl-2-oxopentanoic acid <=> L-Isoleucine. L-Isoleucine + 2-Oxoglutarate <=> (S)-3-Methyl-2-oxopentanoic acid + L-Glutamate (R02199, EC 2.6.1.42). Catalysed by branched-chain amino acid aminotransferase: D3H65_14705, D3H65_19340, D3H65_24655, ilvE, D3H65_29195.

[Citrate cycle, first carbon oxidation, oxaloacetate => 2-oxoglutarate (module M00010, complete in this genome)]
Step 1: Oxaloacetate + Acetyl-CoA => Citrate. Citrate + CoA <=> Acetyl-CoA + H2O + Oxaloacetate (R00351, EC 2.3.3.1). Catalysed by citrate synthase: D3H65_28000.
Step 2: Citrate => Isocitrate. Citrate <=> cis-Aconitate + H2O (R01325, EC 4.2.1.3). Catalysed by aconitate hydratase: D3H65_19985. Then: Isocitrate <=> cis-Aconitate + H2O (R01900, EC 4.2.1.3). Catalysed by aconitate hydratase: D3H65_19985. Alternatively: Citrate <=> Isocitrate (R01324, EC 4.2.1.3). Catalysed by aconitate hydratase: D3H65_19985.
Step 3: Isocitrate => 2-Oxoglutarate. Isocitrate + NADP+ <=> Oxalosuccinate + NADPH + H+ (R01899, EC 1.1.1.42). Catalysed by isocitrate dehydrogenase: D3H65_20045, D3H65_26230. Then: Oxalosuccinate <=> 2-Oxoglutarate + CO2 (R00268, EC 1.1.1.42). Catalysed by isocitrate dehydrogenase: D3H65_20045, D3H65_26230. Alternatively: Isocitrate + NADP+ <=> 2-Oxoglutarate + CO2 + NADPH + H+ (R00267, EC 1.1.1.42). Catalysed by isocitrate dehydrogenase: D3H65_20045, D3H65_26230.

[Ornithine biosynthesis, glutamate => ornithine (module M00028, complete in this genome)]
Step 1: L-Glutamate => N-Acetyl-L-glutamate. Acetyl-CoA + L-Glutamate <=> CoA + N-Acetyl-L-glutamate (R00259, EC 2.3.1.1). Catalysed by amino-acid N-acetyltransferase: D3H65_00550.
Step 2: N-Acetyl-L-glutamate => N-Acetyl-L-glutamate 5-phosphate. ATP + N-Acetyl-L-glutamate <=> ADP + N-Acetyl-L-glutamate 5-phosphate (R02649, EC 2.7.2.8). Catalysed by acetylglutamate kinase: argB (D3H65_20720).
Step 3: N-Acetyl-L-glutamate 5-phosphate => N-Acetyl-L-glutamate 5-semialdehyde. N-Acetyl-L-glutamate 5-semialdehyde + Orthophosphate + NADP+ <=> N-Acetyl-L-glutamate 5-phosphate + NADPH + H+ (R03443, EC 1.2.1.38). Catalysed by N-acetyl-gamma-glutamyl-phosphate reductase: D3H65_20705.
Step 4: N-Acetyl-L-glutamate 5-semialdehyde => N-Acetylornithine. N-Acetylornithine + 2-Oxoglutarate <=> N-Acetyl-L-glutamate 5-semialdehyde + L-Glutamate (R02283, EC 2.6.1.11). Catalysed by acetylornithine/N-succinyldiaminopimelate aminotransferase: D3H65_20710.
Step 5: N-Acetylornithine => L-Ornithine. N-Acetylornithine + H2O <=> Acetate + L-Ornithine (R00669, EC 3.5.1.16). Catalysed by acetylornithine deacetylase: D3H65_20725.

[Isoleucine biosynthesis, pyruvate => 2-oxobutanoate (module M00535, complete in this genome)]
Step 1: Pyruvate => (R)-2-Methylmalate. Acetyl-CoA + Pyruvate + H2O <=> (R)-2-Methylmalate + CoA (R07399, EC 2.3.3.21). Catalysed by (R)-citramalate synthase: D3H65_10220.
Step 2: (R)-2-Methylmalate => 2-Methylmaleate. (R)-2-Methylmalate <=> 2-Methylmaleate + H2O (R03896, EC 4.2.1.35). Catalysed by 3-isopropylmalate/(R)-2-methylmalate dehydratase large subunit: leuC (D3H65_10230), leuC (D3H65_29010); 3-isopropylmalate/(R)-2-methylmalate dehydratase small subunit: leuD (D3H65_10225), leuD (D3H65_29015).
Step 3: 2-Methylmaleate => D-erythro-3-Methylmalate. 2-Methylmaleate + H2O <=> D-erythro-3-Methylmalate (R03898, EC 4.2.1.35). Catalysed by 3-isopropylmalate/(R)-2-methylmalate dehydratase large subunit: leuC; 3-isopropylmalate/(R)-2-methylmalate dehydratase small subunit: leuD.
Step 4: D-erythro-3-Methylmalate => 2-Oxobutanoate. 2-Oxobutanoate + CO2 + NADH + H+ <=> D-erythro-3-Methylmalate + NAD+ (R00994, EC 1.1.1.85). Catalysed by 3-isopropylmalate dehydrogenase: leuB (D3H65_10215), leuB (D3H65_29020).

[Leucine biosynthesis, 2-oxoisovalerate => 2-oxoisocaproate (module M00432, complete in this genome)]
Step 1: 3-Methyl-2-oxobutanoic acid + Acetyl-CoA => alpha-Isopropylmalate. alpha-Isopropylmalate + CoA <=> Acetyl-CoA + 3-Methyl-2-oxobutanoic acid + H2O (R01213, EC 2.3.3.13). Catalysed by 2-isopropylmalate synthase: D3H65_29005.
Step 2: alpha-Isopropylmalate => (2R,3S)-3-Isopropylmalate. alpha-Isopropylmalate <=> 2-Isopropylmaleate + H2O (R03968, EC 4.2.1.33). Catalysed by 3-isopropylmalate/(R)-2-methylmalate dehydratase large subunit: leuC; 3-isopropylmalate/(R)-2-methylmalate dehydratase small subunit: leuD. Then: (2R,3S)-3-Isopropylmalate <=> 2-Isopropylmaleate + H2O (R04001, EC 4.2.1.33). Catalysed by 3-isopropylmalate/(R)-2-methylmalate dehydratase large subunit: leuC; 3-isopropylmalate/(R)-2-methylmalate dehydratase small subunit: leuD.
Step 3: (2R,3S)-3-Isopropylmalate => 4-Methyl-2-oxopentanoate. (2R,3S)-3-Isopropylmalate + NAD+ <=> (2S)-2-Isopropyl-3-oxosuccinate + NADH + H+ (R04426, EC 1.1.1.85). Catalysed by 3-isopropylmalate dehydrogenase: leuB. Then: 4-Methyl-2-oxopentanoate + CO2 <=> (2S)-2-Isopropyl-3-oxosuccinate (R01652). Non-enzymatic.

[Ectoine biosynthesis, aspartate => ectoine (module M00033, partly present)]
Step 1: L-Aspartate => 4-Phospho-L-aspartate. ATP + L-Aspartate <=> ADP + 4-Phospho-L-aspartate (R00480, EC 2.7.2.4). Catalysed by aspartate kinase: D3H65_11375, D3H65_16535.
Step 2: 4-Phospho-L-aspartate => L-Aspartate 4-semialdehyde. L-Aspartate 4-semialdehyde + Orthophosphate + NADP+ <=> 4-Phospho-L-aspartate + NADPH + H+ (R02291, EC 1.2.1.11). Catalysed by aspartate-semialdehyde dehydrogenase: D3H65_24295.
Step 3: L-Aspartate 4-semialdehyde => L-2,4-Diaminobutanoate. L-Glutamate + L-Aspartate 4-semialdehyde <=> 2-Oxoglutarate + L-2,4-Diaminobutanoate (R06977, EC 2.6.1.76). Catalysed by diaminobutyrate-2-oxoglutarate transaminase: D3H65_06720.
Step 4: L-2,4-Diaminobutanoate => N(gamma)-Acetyldiaminobutyrate. Reaction R06978. No gene is listed for this step.
Step 5: N(gamma)-Acetyldiaminobutyrate => Ectoine. Reaction R06979. No gene is listed for this step.

[Further reactions]
- Links 2-Oxoglutarate + L-Phenylalanine and L-Glutamate + Phenylpyruvate. L-Phenylalanine + 2-Oxoglutarate <=> Phenylpyruvate + L-Glutamate (R00694, EC 2.6.1.1). Catalysed by aspartate aminotransferase: D3H65_05190, D3H65_16620, D3H65_24475.
- Links 2-Oxoglutarate + L-Tyrosine and L-Glutamate + 3-(4-Hydroxyphenyl)pyruvate. L-Tyrosine + 2-Oxoglutarate <=> 3-(4-Hydroxyphenyl)pyruvate + L-Glutamate (R00734, EC 2.6.1.1). Catalysed by aspartate aminotransferase: D3H65_05190, D3H65_16620, D3H65_24475.
- 2-Oxoglutarate => Succinyl-CoA. 2 Reduced ferredoxin + Succinyl-CoA + CO2 + 2 H+ <=> 2 Oxidized ferredoxin + 2-Oxoglutarate + CoA (R01197, EC 1.2.7.11, 1.2.7.3). Catalysed by 2-oxoglutarate/2-oxoacid ferredoxin oxidoreductase subunit alpha: D3H65_24850; 2-oxoglutarate/2-oxoacid ferredoxin oxidoreductase subunit beta: D3H65_22195.
- 2-Oxoglutarate => Succinyl-CoA. 2-Oxoglutarate + CoA + NAD+ <=> Succinyl-CoA + CO2 + NADH + H+ (R08549, EC 1.2.1.105). Catalysed by 2-oxoglutarate dehydrogenase E1 component: D3H65_18000; dihydrolipoyl dehydrogenase: lpdA (D3H65_14285); 2-oxoglutarate dehydrogenase E2 component (dihydrolipoamide succinyltransferase): D3H65_14425, D3H65_17995.
- 2-Oxoadipate => Glutaryl-CoA. 2-Oxoadipate + CoA + NAD+ <=> Glutaryl-CoA + CO2 + NADH + H+ (R01933, EC 1.2.1.-). Catalysed by dihydrolipoyl dehydrogenase: lpdA; 2-oxoglutarate dehydrogenase E2 component (dihydrolipoamide succinyltransferase): D3H65_14425, D3H65_17995.
- Pyruvate => Acetyl-CoA. Pyruvate + CoA + NAD+ <=> Acetyl-CoA + CO2 + NADH + H+ (R00209, EC 1.2.1.104). Catalysed by pyruvate dehydrogenase E1 component subunit alpha: pdhA (D3H65_10915); pyruvate dehydrogenase E1 component subunit beta: D3H65_07480; dihydrolipoyl dehydrogenase: lpdA; pyruvate dehydrogenase E2 component (dihydrolipoyllysine-residue acetyltransferase): D3H65_27555.
- Pyruvate => Acetyl-CoA. 2 Reduced ferredoxin + Acetyl-CoA + CO2 + 2 H+ <=> 2 Oxidized ferredoxin + Pyruvate + CoA (R01196, EC 1.2.7.11). Catalysed by 2-oxoglutarate/2-oxoacid ferredoxin oxidoreductase subunit alpha: D3H65_24850; 2-oxoglutarate/2-oxoacid ferredoxin oxidoreductase subunit beta: D3H65_22195.
- 3-Methyl-2-oxobutanoic acid => 2-Methylpropanoyl-CoA. 3-Methyl-2-oxobutanoic acid + CoA + NAD+ <=> 2-Methylpropanoyl-CoA + CO2 + NADH + H+ (R01210, EC 1.2.1.25). Catalysed by dihydrolipoyl dehydrogenase: lpdA; 2-oxoisovalerate dehydrogenase E1 component: D3H65_22495, D3H65_29400.
- 2-Oxobutanoate <=> (S)-2-Aminobutanoate. (S)-2-Aminobutanoate + 2-Oxoglutarate <=> 2-Oxobutanoate + L-Glutamate (R10991, EC 2.6.1.42). Catalysed by branched-chain amino acid aminotransferase: D3H65_14705, D3H65_19340, D3H65_24655, ilvE, D3H65_29195.
- (S)-3-Methyl-2-oxopentanoic acid => (S)-2-Methylbutanoyl-CoA. (S)-3-Methyl-2-oxopentanoic acid + CoA + NAD+ <=> (S)-2-Methylbutanoyl-CoA + CO2 + NADH + H+ (R03171, EC 1.2.1.25). Catalysed by dihydrolipoyl dehydrogenase: lpdA; 2-oxoisovalerate dehydrogenase E1 component: D3H65_22495, D3H65_29400.
- Oxaloacetate <=> L-Aspartate. L-Aspartate + 2-Oxoglutarate <=> Oxaloacetate + L-Glutamate (R00355, EC 2.6.1.1). Catalysed by aspartate aminotransferase: D3H65_05190, D3H65_16620, D3H65_24475.
- alpha-Isopropylmalate => (2R,3S)-3-Isopropylmalate. (2R,3S)-3-Isopropylmalate <=> alpha-Isopropylmalate (R10170, EC 4.2.1.33). Catalysed by 3-isopropylmalate/(R)-2-methylmalate dehydratase large subunit: leuC; 3-isopropylmalate/(R)-2-methylmalate dehydratase small subunit: leuD.
- (2R,3S)-3-Isopropylmalate => 4-Methyl-2-oxopentanoate. (2R,3S)-3-Isopropylmalate + NAD+ <=> 4-Methyl-2-oxopentanoate + CO2 + NADH + H+ (R10052, EC 1.1.1.85). Catalysed by 3-isopropylmalate dehydrogenase: leuB.
- 4-Methyl-2-oxopentanoate <=> L-Leucine. L-Leucine + 2-Oxoglutarate <=> 4-Methyl-2-oxopentanoate + L-Glutamate (R01090, EC 2.6.1.42). Catalysed by branched-chain amino acid aminotransferase: D3H65_14705, D3H65_19340, D3H65_24655, ilvE, D3H65_29195.
- 4-Methyl-2-oxopentanoate => 3-Methylbutanoyl-CoA. 4-Methyl-2-oxopentanoate + CoA + NAD+ <=> 3-Methylbutanoyl-CoA + CO2 + NADH + H+ (R01651, EC 1.2.1.25). Catalysed by dihydrolipoyl dehydrogenase: lpdA; 2-oxoisovalerate dehydrogenase E1 component: D3H65_22495, D3H65_29400.
- 2-(2'-Methylthio)ethylmalic acid <=> 3-(2'-Methylthio)ethylmalic acid (R08620, EC 4.2.1.170). Catalysed by 3-isopropylmalate/(R)-2-methylmalate dehydratase large subunit: leuC.
- Links 2-Oxo-5-methylthiopentanoic acid and Homomethionine. 2-Oxo-5-methylthiopentanoic acid + L-Amino acid <=> Homomethionine + 2-Oxo acid (R08622, EC 2.6.1.-). Catalysed by branched-chain amino acid aminotransferase: D3H65_14705, D3H65_19340, D3H65_24655, ilvE, D3H65_29195.
- 2-(3'-Methylthio)propylmalic acid <=> 3-(3'-Methylthio)propylmalic acid (R08624, EC 4.2.1.170). Catalysed by 3-isopropylmalate/(R)-2-methylmalate dehydratase large subunit: leuC.
- Links 2-Oxo-6-methylthiohexanoic acid and Dihomomethionine. 2-Oxo-6-methylthiohexanoic acid + L-Amino acid <=> Dihomomethionine + 2-Oxo acid (R08626, EC 2.6.1.-). Catalysed by branched-chain amino acid aminotransferase: D3H65_14705, D3H65_19340, D3H65_24655, ilvE, D3H65_29195.
- 2-(4'-Methylthio)butylmalic acid <=> 3-(4'-Methylthio)butylmalic acid (R08628, EC 4.2.1.170). Catalysed by 3-isopropylmalate/(R)-2-methylmalate dehydratase large subunit: leuC.
- 2-(5'-Methylthio)pentylmalic acid <=> 3-(5'-Methylthio)pentylmalic acid (R08634, EC 4.2.1.170). Catalysed by 3-isopropylmalate/(R)-2-methylmalate dehydratase large subunit: leuC.
- 2-(6'-Methylthio)hexylmalic acid <=> 3-(6'-Methylthio)hexylmalic acid (R08641, EC 4.2.1.170). Catalysed by 3-isopropylmalate/(R)-2-methylmalate dehydratase large subunit: leuC.
- 2-(7'-Methylthio)heptylmalic acid <=> 3-(7'-Methylthio)heptylmalic acid (R08645, EC 4.2.1.170). Catalysed by 3-isopropylmalate/(R)-2-methylmalate dehydratase large subunit: leuC.

[Modules complete in this genome]
- Valine/isoleucine biosynthesis, pyruvate => valine / 2-oxobutanoate => isoleucine (M00019)
- Ornithine biosynthesis, glutamate => ornithine (M00028)
- Citrate cycle, first carbon oxidation, oxaloacetate => 2-oxoglutarate (M00010)
- Citrate cycle, second carbon oxidation, 2-oxoglutarate => oxaloacetate (M00011)
- Isoleucine biosynthesis, pyruvate => 2-oxobutanoate (M00535)
- Leucine biosynthesis, 2-oxoisovalerate => 2-oxoisocaproate (M00432)
- Pyruvate oxidation, pyruvate => acetyl-CoA (M00307)
